Glycerophospholipid metabolism in an organism or community that the file does not name
Subsystem of CP008896 (sDiegoMart/coralme), a genome-scale metabolic model of an organism or community that the file does not name. It holds 117 reactions and 18 genes.
The model file names no subsystems; reactions are grouped by the subsystem or pathway that their identifiers have in BiGG, VMH, KEGG or MetaCyc, so a group may be only a fragment of its pathway.

reaction | equation | compartment | EC | gene rule | PMID
ACPPAT120: Acyl-(acyl carrier protein):phosphate acyltransferase (C12:0) | Phosphate + H+ + Dodecanoyl-ACP (n-C12:0ACP) -> Acyl carrier protein + Dodecanoly-phosphate (n-C12:0) | cytosol | 2.3.1.15 | G_PA14_25670 [HZ99_09130] and G_PA14_25640 [HZ99_09145] | -
APG3PAT120: Acyl-phosphate:glycerol-3-phosphate acyltransferase (C12:0) | Dodecanoly-phosphate (n-C12:0) + Glycerol 3-phosphate -> Phosphate + H+ + 1-dodecanoyl-sn-glycerol 3-phosphate | cytosol | 2.3.1.15 | G_PA14_07580 [HZ99_14795] | -
AGPAT120: 1-tetradecanoyl-sn-glycerol 3-phosphate O-acyltransferase (n-C12:0) | Dodecanoyl-ACP (n-C12:0ACP) + 1-dodecanoyl-sn-glycerol 3-phosphate -> Acyl carrier protein + 1,2-didodecanoyl-sn-glycerol 3-phosphate | cytosol | 2.3.1.51 | G_PA14_00060 [HZ99_17880] or G_PA14_56570 [HZ99_24645] | -
DASYN120: CDP-diacylglycerol synthetase (n-C12:0) | H+ + CTP + 1,2-didodecanoyl-sn-glycerol 3-phosphate -> Diphosphate + CDP-1,2-didodecanoylglycerol | cytosol | 2.7.7.41 | G_PA14_17120 [HZ99_24170] | -
PGSA120: Phosphatidylglycerol synthase (n-C12:0) | Glycerol 3-phosphate + CDP-1,2-didodecanoylglycerol -> H+ + CMP + Phosphatidylglycerophosphate (didodecanoyl, n-C12:0) | cytosol | 2.7.8.5 | G_PA14_30670 [HZ99_05125] | -
PGPP120: Phosphatidylglycerol phosphate phosphatase (n-C14:0) | H2O + Phosphatidylglycerophosphate (didodecanoyl, n-C12:0) -> Phosphate + Phosphatidylglycerol (didodecanoyl, n-C12:0) | cytosol | 3.1.3.27 | G_PA14_11470 [PA14_11470] | -
PSSA120: Phosphatidylserine syntase (n-C12:0) | L-Serine + CDP-1,2-didodecanoylglycerol -> H+ + CMP + Phosphatidylserine (didodecanoyl, n-C12:0) | cytosol | 2.7.8.8 | G_PA14_62120 [HZ99_22430] | -
PSD120: Phosphatidylserine decarboxylase (n-C12:0) | H+ + Phosphatidylserine (didodecanoyl, n-C12:0) -> Phosphatidylethanolamine (didodecanoyl, n-C12:0) + CO2 | cytosol | 4.1.1.65 | G_PA14_65500 [HZ99_20590] | -
ACPPAT140: Acyl-(acyl carrier protein):phosphate acyltransferase (C14:0) | Phosphate + H+ + Myristoyl-ACP (n-C14:0ACP) -> Acyl carrier protein + Tetradecanoyl-phosphate (n-C14:0) | cytosol | 2.3.1.15 | G_PA14_25670 [HZ99_09130] and G_PA14_25640 [HZ99_09145] | -
APG3PAT140: Acyl-phosphate:glycerol-3-phosphate acyltransferase (C14:0) | Tetradecanoyl-phosphate (n-C14:0) + Glycerol 3-phosphate -> Phosphate + H+ + 1-tetradecanoyl-sn-glycerol 3-phosphate | cytosol | 2.3.1.15 | G_PA14_07580 [HZ99_14795] | -
AGPAT140: 1-tetradecanoyl-sn-glycerol 3-phosphate O-acyltransferase (n-C14:0) | Myristoyl-ACP (n-C14:0ACP) + 1-tetradecanoyl-sn-glycerol 3-phosphate -> Acyl carrier protein + 1,2-ditetradecanoyl-sn-glycerol 3-phosphate | cytosol | 2.3.1.51 | G_PA14_00060 [HZ99_17880] or G_PA14_56570 [HZ99_24645] | -
DASYN140: CDP-diacylglycerol synthetase (n-C14:0) | H+ + CTP + 1,2-ditetradecanoyl-sn-glycerol 3-phosphate -> Diphosphate + CDP-1,2-ditetradecanoylglycerol | cytosol | 2.7.7.41 | G_PA14_17120 [HZ99_24170] | -
PGSA140: Phosphatidylglycerol synthase (n-C14:0) | Glycerol 3-phosphate + CDP-1,2-ditetradecanoylglycerol -> H+ + CMP + Phosphatidylglycerophosphate (ditetradecanoyl, n-C14:0) | cytosol | 2.7.8.5 | G_PA14_30670 [HZ99_05125] | -
PSSA140: Phosphatidylserine syntase (n-C14:0) | L-Serine + CDP-1,2-ditetradecanoylglycerol -> H+ + CMP + Phosphatidylserine (ditetradecanoyl, n-C14:0) | cytosol | 2.7.8.8 | G_PA14_62120 [HZ99_22430] | -
PSD140: Phosphatidylserine decarboxylase (n-C14:0) | H+ + Phosphatidylserine (ditetradecanoyl, n-C14:0) -> Phosphatidylethanolamine (ditetradecanoyl, n-C14:0) + CO2 | cytosol | 4.1.1.65 | G_PA14_65500 [HZ99_20590] | -
ACPPAT141: Acyl-(acyl carrier protein):phosphate acyltransferase (C14:1) | Phosphate + H+ + Cis-tetradec-7-enoyl-[acyl-carrier protein] (n-C14:1) -> Acyl carrier protein + Tetradecanoyl-phosphate (n-C14:1) | cytosol | 2.3.1.15 | G_PA14_25670 [HZ99_09130] and G_PA14_25640 [HZ99_09145] | -
APG3PAT141: Acyl-phosphate:glycerol-3-phosphate acyltransferase (C14:1) | Tetradecanoyl-phosphate (n-C14:1) + Glycerol 3-phosphate -> Phosphate + H+ + 1-tetradec-7-enoyl-sn-glycerol 3-phosphate | cytosol | 2.3.1.15 | G_PA14_07580 [HZ99_14795] | -
AGPAT141: 1-tetradec-7-enoyl-sn-glycerol 3-phosphate O-acyltransferase (n-C14:1) | Cis-tetradec-7-enoyl-[acyl-carrier protein] (n-C14:1) + 1-tetradec-7-enoyl-sn-glycerol 3-phosphate -> Acyl carrier protein + 1,2-ditetradec-7-enoyl-sn-glycerol 3-phosphate | cytosol | 2.3.1.51 | G_PA14_00060 [HZ99_17880] or G_PA14_56570 [HZ99_24645] | -
DASYN141: CDP-diacylglycerol synthetase (n-C14:1) | H+ + CTP + 1,2-ditetradec-7-enoyl-sn-glycerol 3-phosphate -> Diphosphate + CDP-1,2-ditetradec-7-enoylglycerol | cytosol | 2.7.7.41 | G_PA14_17120 [HZ99_24170] | -
PGSA141: Phosphatidylglycerol synthase (n-C14:1) | Glycerol 3-phosphate + CDP-1,2-ditetradec-7-enoylglycerol -> H+ + CMP + Phosphatidylglycerophosphate (ditetradec-7-enoyl, n-C14:1) | cytosol | 2.7.8.5 | G_PA14_30670 [HZ99_05125] | -
PSSA141: Phosphatidylserine syntase (n-C14:1) | L-Serine + CDP-1,2-ditetradec-7-enoylglycerol -> H+ + CMP + Phosphatidylserine (ditetradec-7-enoyl, n-C14:1) | cytosol | 2.7.8.8 | G_PA14_62120 [HZ99_22430] | -
PSD141: Phosphatidylserine decarboxylase (n-C14:1) | H+ + Phosphatidylserine (ditetradec-7-enoyl, n-C14:1) -> Phosphatidylethanolamine (ditetradec-7-enoyl, n-C14:1) + CO2 | cytosol | 4.1.1.65 | G_PA14_65500 [HZ99_20590] | -
ACPPAT160: Acyl-(acyl carrier protein):phosphate acyltransferase (C16:0) | Phosphate + H+ + Palmitoyl-ACP (n-C16:0ACP) -> Acyl carrier protein + Hexadecanoyl-phosphate (n-C16:0) | cytosol | 2.3.1.15 | G_PA14_25670 [HZ99_09130] and G_PA14_25640 [HZ99_09145] | -
APG3PAT160: Acyl-phosphate:glycerol-3-phosphate acyltransferase (C16:0) | Hexadecanoyl-phosphate (n-C16:0) + Glycerol 3-phosphate -> Phosphate + H+ + 1-hexadecanoyl-sn-glycerol 3-phosphate | cytosol | 2.3.1.15 | G_PA14_07580 [HZ99_14795] | -
AGPAT160: 1-hexadecanoyl-sn-glycerol 3-phosphate O-acyltransferase (n-C16:0) | Palmitoyl-ACP (n-C16:0ACP) + 1-hexadecanoyl-sn-glycerol 3-phosphate -> Acyl carrier protein + 1,2-dihexadecanoyl-sn-glycerol 3-phosphate | cytosol | 2.3.1.51 | G_PA14_00060 [HZ99_17880] or G_PA14_56570 [HZ99_24645] | -
DASYN160: CDP-diacylglycerol synthetase (n-C16:0) | H+ + CTP + 1,2-dihexadecanoyl-sn-glycerol 3-phosphate -> Diphosphate + CDP-1,2-dihexadecanoylglycerol | cytosol | 2.7.7.41 | G_PA14_17120 [HZ99_24170] | -
PGSA160: Phosphatidylglycerol synthase (n-C16:0) | Glycerol 3-phosphate + CDP-1,2-dihexadecanoylglycerol -> H+ + CMP + Phosphatidylglycerophosphate (dihexadecanoyl, n-C16:0) | cytosol | 2.7.8.5 | G_PA14_30670 [HZ99_05125] | -
PGPP160: Phosphatidylglycerol phosphate phosphatase (n-C16:0) | H2O + Phosphatidylglycerophosphate (dihexadecanoyl, n-C16:0) -> Phosphate + Phosphatidylglycerol (dihexadecanoyl, n-C16:0) | cytosol | 3.1.3.27 | G_PA14_11470 [PA14_11470] | -
PSSA160: Phosphatidylserine syntase (n-C16:0) | L-Serine + CDP-1,2-dihexadecanoylglycerol -> H+ + CMP + Phosphatidylserine (dihexadecanoyl, n-C16:0) | cytosol | 2.7.8.8 | G_PA14_62120 [HZ99_22430] | -
PSD160: Phosphatidylserine decarboxylase (n-C16:0) | H+ + Phosphatidylserine (dihexadecanoyl, n-C16:0) -> Phosphatidylethanolamine (dihexadecanoyl, n-C16:0) + CO2 | cytosol | 4.1.1.65 | G_PA14_65500 [HZ99_20590] | -
ACPPAT161: Acyl-(acyl carrier protein):phosphate acyltransferase (C16:1) | Phosphate + H+ + Cis-hexadec-9-enoyl-[acyl-carrier protein] (n-C16:1) -> Acyl carrier protein + Hexadecanoyl-phosphate (n-C16:1) | cytosol | 2.3.1.15 | G_PA14_25670 [HZ99_09130] and G_PA14_25640 [HZ99_09145] | -
APG3PAT161: Acyl-phosphate:glycerol-3-phosphate acyltransferase (C16:1) | Hexadecanoyl-phosphate (n-C16:1) + Glycerol 3-phosphate -> Phosphate + H+ + 1-hexadec-9-enoyl-sn-glycerol 3-phosphate | cytosol | 2.3.1.15 | G_PA14_07580 [HZ99_14795] | -
AGPAT161: 1-hexadec-7-enoyl-sn-glycerol 3-phosphate O-acyltransferase (n-C16:1) | Cis-hexadec-9-enoyl-[acyl-carrier protein] (n-C16:1) + 1-hexadec-9-enoyl-sn-glycerol 3-phosphate -> Acyl carrier protein + 1,2-dihexadec-9-enoyl-sn-glycerol 3-phosphate | cytosol | 2.3.1.51 | G_PA14_00060 [HZ99_17880] or G_PA14_56570 [HZ99_24645] | -
DASYN161: CDP-diacylglycerol synthetase (n-C16:1) | H+ + CTP + 1,2-dihexadec-9-enoyl-sn-glycerol 3-phosphate -> Diphosphate + CDP-1,2-dihexadec-9-enoylglycerol | cytosol | 2.7.7.41 | G_PA14_17120 [HZ99_24170] | -
PGSA161: Phosphatidylglycerol synthase (n-C16:1) | Glycerol 3-phosphate + CDP-1,2-dihexadec-9-enoylglycerol -> H+ + CMP + Phosphatidylglycerophosphate (dihexadec-9-enoyl, n-C16:1) | cytosol | 2.7.8.5 | G_PA14_30670 [HZ99_05125] | -
PGPP161: Phosphatidylglycerol phosphate phosphatase (n-C16:1) | H2O + Phosphatidylglycerophosphate (dihexadec-9-enoyl, n-C16:1) -> Phosphate + Phosphatidylglycerol (dihexadec-9-enoyl, n-C16:1) | cytosol | 3.1.3.27 | G_PA14_11470 [PA14_11470] | -
PSSA161: Phosphatidylserine syntase (n-C16:1) | L-Serine + CDP-1,2-dihexadec-9-enoylglycerol -> H+ + CMP + Phosphatidylserine (dihexadec-9-enoyl, n-C16:1) | cytosol | 2.7.8.8 | G_PA14_62120 [HZ99_22430] | -
PSD161: Phosphatidylserine decarboxylase (n-C16:1) | H+ + Phosphatidylserine (dihexadec-9-enoyl, n-C16:1) -> Phosphatidylethanolamine (dihexadec-9enoyl, n-C16:1) + CO2 | cytosol | 4.1.1.65 | G_PA14_65500 [HZ99_20590] | -
PAPA161: Phosphatidate phosphatase (n-C16:1) | H2O + 1,2-dihexadec-9-enoyl-sn-glycerol 3-phosphate -> Phosphate + 1,2-Diacyl-sn-glycerol (dihexadec-9-enoyl, n-C16:1) | cytosol | - | - | -
DAGK161: Diacylglycerol kinase (n-C16:1) | ATP + 1,2-Diacyl-sn-glycerol (dihexadec-9-enoyl, n-C16:1) -> ADP + H+ + 1,2-dihexadec-9-enoyl-sn-glycerol 3-phosphate | cytosol | 2.7.1.107 | G_PA14_17675 [HZ99_11125] | -
ACPPAT180: Acyl-(acyl carrier protein):phosphate acyltransferase (C18:0) | Phosphate + H+ + Octadecanoyl-ACP (n-C18:0ACP) -> Acyl carrier protein + Octadecanoyl-phosphate (n-C18:0) | cytosol | 2.3.1.15 | G_PA14_25670 [HZ99_09130] and G_PA14_25640 [HZ99_09145] | -
APG3PAT180: Acyl-phosphate:glycerol-3-phosphate acyltransferase (C18:0) | Octadecanoyl-phosphate (n-C18:0) + Glycerol 3-phosphate -> Phosphate + H+ + 1-octadecanoyl-sn-glycerol 3-phosphate | cytosol | 2.3.1.15 | G_PA14_07580 [HZ99_14795] | -
AGPAT180: 1-octadecanoyl-sn-glycerol 3-phosphate O-acyltransferase (n-C18:0) | Octadecanoyl-ACP (n-C18:0ACP) + 1-octadecanoyl-sn-glycerol 3-phosphate -> Acyl carrier protein + 1,2-dioctadecanoyl-sn-glycerol 3-phosphate | cytosol | 2.3.1.51 | G_PA14_00060 [HZ99_17880] or G_PA14_56570 [HZ99_24645] | -
DASYN180: CDP-diacylglycerol synthetase (n-C18:0) | H+ + CTP + 1,2-dioctadecanoyl-sn-glycerol 3-phosphate -> Diphosphate + CDP-1,2-dioctadecanoylglycerol | cytosol | 2.7.7.41 | G_PA14_17120 [HZ99_24170] | -
PGSA180: Phosphatidylglycerol synthase (n-C18:0) | Glycerol 3-phosphate + CDP-1,2-dioctadecanoylglycerol -> H+ + CMP + Phosphatidylglycerophosphate (dioctadecanoyl, n-C18:0) | cytosol | 2.7.8.5 | G_PA14_30670 [HZ99_05125] | -
PGPP180: Phosphatidylglycerol phosphate phosphatase (n-C18:0) | H2O + Phosphatidylglycerophosphate (dioctadecanoyl, n-C18:0) -> Phosphate + Phosphatidylglycerol (dioctadecanoyl, n-C18:0) | cytosol | 3.1.3.27 | G_PA14_11470 [PA14_11470] | -
PSSA180: Phosphatidylserine syntase (n-C18:0) | L-Serine + CDP-1,2-dioctadecanoylglycerol -> H+ + CMP + Phosphatidylserine (dioctadecanoyl, n-C18:0) | cytosol | 2.7.8.8 | G_PA14_62120 [HZ99_22430] | -
PSD180: Phosphatidylserine decarboxylase (n-C18:0) | H+ + Phosphatidylserine (dioctadecanoyl, n-C18:0) -> Phosphatidylethanolamine (dioctadecanoyl, n-C18:0) + CO2 | cytosol | 4.1.1.65 | G_PA14_65500 [HZ99_20590] | -
ACPPAT181: Acyl-(acyl carrier protein):phosphate acyltransferase (C18:1) | Phosphate + H+ + Cis-octadec-11-enoyl-[acyl-carrier protein] (n-C18:1) -> Acyl carrier protein + Octadecanoyl-phosphate (n-C18:1) | cytosol | 2.3.1.15 | G_PA14_25670 [HZ99_09130] and G_PA14_25640 [HZ99_09145] | -
APG3PAT181: Acyl-phosphate:glycerol-3-phosphate acyltransferase (C18:1) | Octadecanoyl-phosphate (n-C18:1) + Glycerol 3-phosphate -> Phosphate + H+ + 1-octadec-11-enoyl-sn-glycerol 3-phosphate | cytosol | 2.3.1.15 | G_PA14_07580 [HZ99_14795] | -
AGPAT181: 1-octadec-7-enoyl-sn-glycerol 3-phosphate O-acyltransferase (n-C18:1) | Cis-octadec-11-enoyl-[acyl-carrier protein] (n-C18:1) + 1-octadec-11-enoyl-sn-glycerol 3-phosphate -> Acyl carrier protein + 1,2-dioctadec-11-enoyl-sn-glycerol 3-phosphate | cytosol | 2.3.1.51 | G_PA14_00060 [HZ99_17880] or G_PA14_56570 [HZ99_24645] | -
DASYN181: CDP-diacylglycerol synthetase (n-C18:1) | H+ + CTP + 1,2-dioctadec-11-enoyl-sn-glycerol 3-phosphate -> Diphosphate + CDP-1,2-dioctadec-11-enoylglycerol | cytosol | 2.7.7.41 | G_PA14_17120 [HZ99_24170] | -
PGSA181: Phosphatidylglycerol synthase (n-C18:1) | Glycerol 3-phosphate + CDP-1,2-dioctadec-11-enoylglycerol -> H+ + CMP + Phosphatidylglycerophosphate (dioctadec-11-enoyl, n-C18:1) | cytosol | 2.7.8.5 | G_PA14_30670 [HZ99_05125] | -
PGPP181: Phosphatidylglycerol phosphate phosphatase (n-C18:1) | H2O + Phosphatidylglycerophosphate (dioctadec-11-enoyl, n-C18:1) -> Phosphate + Phosphatidylglycerol (dioctadec-11-enoyl, n-C18:1) | cytosol | 3.1.3.27 | G_PA14_11470 [PA14_11470] | -
PSSA181: Phosphatidylserine syntase (n-C18:1) | L-Serine + CDP-1,2-dioctadec-11-enoylglycerol -> H+ + CMP + Phosphatidylserine (dioctadec-11-enoyl, n-C18:1) | cytosol | 2.7.8.8 | G_PA14_62120 [HZ99_22430] | -
PSD181: Phosphatidylserine decarboxylase (n-C18:1) | H+ + Phosphatidylserine (dioctadec-11-enoyl, n-C18:1) -> Phosphatidylethanolamine (dioctadec-11-enoyl, n-C18:1) + CO2 | cytosol | 4.1.1.65 | G_PA14_65500 [HZ99_20590] | -
PAPA181: Phosphatidate phosphatase (n-C18:1) | H2O + 1,2-dioctadec-11-enoyl-sn-glycerol 3-phosphate -> Phosphate + 1,2-Diacyl-sn-glycerol (dioctadec-11-enoyl, n-C18:1) | cytosol | - | - | -
DAGK181: Diacylglycerol kinase (n-C18:1) | ATP + 1,2-Diacyl-sn-glycerol (dioctadec-11-enoyl, n-C18:1) -> ADP + H+ + 1,2-dioctadec-11-enoyl-sn-glycerol 3-phosphate | cytosol | 2.7.1.107 | G_PA14_17675 [HZ99_11125] | -
DAGK120: Diacylglycerol kinase (n-C12:0) | ATP + 1,2-Diacyl-sn-glycerol (didodecanoyl, n-C12:0) -> ADP + H+ + 1,2-didodecanoyl-sn-glycerol 3-phosphate | cytosol | 2.7.1.107 | G_PA14_17675 [HZ99_11125] | -
DAGK140: Diacylglycerol kinase (n-C14:0) | ATP + 1,2-Diacyl-sn-glycerol (ditetradecanoyl, n-C14:0) -> ADP + H+ + 1,2-ditetradecanoyl-sn-glycerol 3-phosphate | cytosol | 2.7.1.107 | G_PA14_17675 [HZ99_11125] | -
DAGK141: Diacylglycerol kinase (n-C14:1) | ATP + 1,2-Diacyl-sn-glycerol (ditetradec-7-enoyl, n-C14:1) -> ADP + H+ + 1,2-ditetradec-7-enoyl-sn-glycerol 3-phosphate | cytosol | 2.7.1.107 | G_PA14_17675 [HZ99_11125] | -
DAGK160: Diacylglycerol kinase (n-C16:0) | ATP + 1,2-Diacyl-sn-glycerol (dihexadecanoyl, n-C16:0) -> ADP + H+ + 1,2-dihexadecanoyl-sn-glycerol 3-phosphate | cytosol | 2.7.1.107 | G_PA14_17675 [HZ99_11125] | -
DAGK180: Diacylglycerol kinase (n-C18:0) | ATP + 1,2-Diacyl-sn-glycerol (dioctadecanoyl, n-C18:0) -> ADP + H+ + 1,2-dioctadecanoyl-sn-glycerol 3-phosphate | cytosol | 2.7.1.107 | G_PA14_17675 [HZ99_11125] | -
GPDDA1: Glycerophosphodiester phosphodiesterase (Glycerophosphocholine) | H2O + Sn-Glycero-3-phosphocholine -> H+ + Glycerol 3-phosphate + Choline | cytosol | 3.1.4.2, 3.1.4.46 | G_PA14_25400 [HZ99_08070] | -
G3PAT120: Glycerol-3-phosphate acyltransferase (C12:0) | Dodecanoyl-ACP (n-C12:0ACP) + Glycerol 3-phosphate -> Acyl carrier protein + 1-dodecanoyl-sn-glycerol 3-phosphate | cytosol | 2.3.1.15 | G_PA14_16860 [HZ99_24065] | -
G3PAT140: Glycerol-3-phosphate acyltransferase (C14:0) | Myristoyl-ACP (n-C14:0ACP) + Glycerol 3-phosphate -> Acyl carrier protein + 1-tetradecanoyl-sn-glycerol 3-phosphate | cytosol | 2.3.1.15 | G_PA14_16860 [HZ99_24065] | -
G3PAT141: Glycerol-3-phosphate acyltransferase (C14:1) | Cis-tetradec-7-enoyl-[acyl-carrier protein] (n-C14:1) + Glycerol 3-phosphate -> Acyl carrier protein + 1-tetradec-7-enoyl-sn-glycerol 3-phosphate | cytosol | 2.3.1.15 | G_PA14_16860 [HZ99_24065] | -
G3PAT160: Glycerol-3-phosphate acyltransferase (C16:0) | Palmitoyl-ACP (n-C16:0ACP) + Glycerol 3-phosphate -> Acyl carrier protein + 1-hexadecanoyl-sn-glycerol 3-phosphate | cytosol | 2.3.1.15 | G_PA14_16860 [HZ99_24065] | -
G3PAT161: Glycerol-3-phosphate acyltransferase (C16:1) | Cis-hexadec-9-enoyl-[acyl-carrier protein] (n-C16:1) + Glycerol 3-phosphate -> Acyl carrier protein + 1-hexadec-9-enoyl-sn-glycerol 3-phosphate | cytosol | 2.3.1.15 | G_PA14_16860 [HZ99_24065] | -
G3PAT180: Glycerol-3-phosphate acyltransferase (C18:0) | Octadecanoyl-ACP (n-C18:0ACP) + Glycerol 3-phosphate -> Acyl carrier protein + 1-octadecanoyl-sn-glycerol 3-phosphate | cytosol | 2.3.1.15 | G_PA14_16860 [HZ99_24065] | -
G3PAT181: Glycerol-3-phosphate acyltransferase (C18:1) | Cis-octadec-11-enoyl-[acyl-carrier protein] (n-C18:1) + Glycerol 3-phosphate -> Acyl carrier protein + 1-octadec-11-enoyl-sn-glycerol 3-phosphate | cytosol | 2.3.1.15 | G_PA14_16860 [HZ99_24065] | -
GPDDA3: Glycerophosphodiester phosphodiesterase (Glycerophosphoserine) | H2O + Glycerophosphoserine -> H+ + L-Serine + Glycerol 3-phosphate | cytosol | 3.1.4.46 | G_PA14_25400 [HZ99_08070] | -
GPDDA4: Glycerophosphodiester phosphodiesterase (Glycerophosphoglycerol) | H2O + Glycerophosphoglycerol -> H+ + Glycerol + Glycerol 3-phosphate | cytosol | 3.1.4.46 | G_PA14_25400 [HZ99_08070] | -
GPDDA5: Glycerophosphodiester phosphodiesterase (Glycerophosphoinositol) | H2O + Sn-Glycero-3-phospho-1-inositol -> H+ + Myo-Inositol + Glycerol 3-phosphate | cytosol | 3.1.4.44, 3.1.4.46 | G_PA14_25400 [HZ99_08070] | -
LPLIPAL1A120pp: Lysophospholipase L1 (2-acylglycerophosphotidate, n-C12:0) (periplasm) | H2O + 1-dodecanoyl-sn-glycerol 3-phosphate -> H+ + Dodecanoate (n-C12:0) + Glycerol 3-phosphate | periplasm | 3.1.1.5, 3.1.2.- | G_PA14_27160 [HZ99_27335] | -
LPLIPAL1A140pp: Lysophospholipase L1 (2-acylglycerophosphotidate, n-C14:0) (periplasm) | H2O + 1-tetradecanoyl-sn-glycerol 3-phosphate -> H+ + Tetradecanoate (n-C14:0) + Glycerol 3-phosphate | periplasm | 3.1.1.5, 3.1.2.- | G_PA14_27160 [HZ99_27335] | -
LPLIPAL1A141pp: Lysophospholipase L1 (2-acylglycerophosphotidate, n-C14:1) (periplasm) | H2O + 1-tetradec-7-enoyl-sn-glycerol 3-phosphate -> H+ + Tetradecenoate (n-C14:1) + Glycerol 3-phosphate | periplasm | 3.1.1.5, 3.1.2.- | G_PA14_27160 [HZ99_27335] | -
LPLIPAL1A160pp: Lysophospholipase L1 (2-acylglycerophosphotidate, n-C16:0) (periplasm) | H2O + 1-hexadecanoyl-sn-glycerol 3-phosphate -> H+ + Hexadecanoate (n-C16:0) + Glycerol 3-phosphate | periplasm | 3.1.1.5, 3.1.2.- | G_PA14_27160 [HZ99_27335] | -
LPLIPAL1A161pp: Lysophospholipase L1 (2-acylglycerophosphotidate, n-C16:1) (periplasm) | H2O + 1-hexadec-9-enoyl-sn-glycerol 3-phosphate -> H+ + Hexadecenoate (n-C16:1) + Glycerol 3-phosphate | periplasm | 3.1.1.5, 3.1.2.- | G_PA14_27160 [HZ99_27335] | -
LPLIPAL1A180pp: Lysophospholipase L1 (2-acylglycerophosphotidate, n-C18:0) (periplasm) | H2O + 1-octadecanoyl-sn-glycerol 3-phosphate -> H+ + Octadecanoate (n-C18:0) + Glycerol 3-phosphate | periplasm | 3.1.1.5, 3.1.2.- | G_PA14_27160 [HZ99_27335] | -
LPLIPAL1A181pp: Lysophospholipase L1 (2-acylglycerophosphotidate, n-C18:1) (periplasm) | H2O + 1-octadec-11-enoyl-sn-glycerol 3-phosphate -> H+ + Octadecenoate (n-C18:1) + Glycerol 3-phosphate | periplasm | 3.1.1.5, 3.1.2.- | G_PA14_27160 [HZ99_27335] | -
LPLIPAL1G120pp: Lysophospholipase L1 (2-acylglycerophosphoglycerol, n-C12:0) (periplasm) | H2O + 1-Acyl-sn-glycero-3-phosphoglycerol (n-C12:0) -> H+ + Dodecanoate (n-C12:0) + Glycerophosphoglycerol | periplasm | 3.1.1.5, 3.1.2.- | G_PA14_27160 [HZ99_27335] | -
LPLIPAL2E160: Lysophospholipase L2 (2-acylglycerophosphoethanolamine, n-C16:0) | H2O + 2-Acyl-sn-glycero-3-phosphoethanolamine (n-C16:0) -> H+ + Hexadecanoate (n-C16:0) + Sn-Glycero-3-phosphoethanolamine | cytosol | 3.1.1.5 | G_PA14_21320 [HZ99_10220] | -
GPDDA2: Glycerophosphodiester phosphodiesterase (Glycerophosphoethanolamine) | H2O + Sn-Glycero-3-phosphoethanolamine -> H+ + Glycerol 3-phosphate + Ethanolamine | cytosol | 3.1.4.2, 3.1.4.46 | G_PA14_25400 [HZ99_08070] | -
LPLIPAL2E180: Lysophospholipase L2 (2-acylglycerophosphoethanolamine, n-C18:0) | H2O + 2-Acyl-sn-glycero-3-phosphoethanolamine (n-C18:0) -> H+ + Octadecanoate (n-C18:0) + Sn-Glycero-3-phosphoethanolamine | cytosol | 3.1.1.5 | G_PA14_21320 [HZ99_10220] | -
PGPP120pp: Phosphatidylglycerol phosphate phosphatase (periplasm, n-C14:0) | H2O + Phosphatidylglycerophosphate (didodecanoyl, n-C12:0) -> Phosphate + Phosphatidylglycerol (didodecanoyl, n-C12:0) | periplasm | 3.1.3.27 | G_PA14_11470 [PA14_11470] | -
CLPNS120pp: Cardiolipin synthase (periplasmic, n-C12:0) | 2 Phosphatidylglycerol (didodecanoyl, n-C12:0) <-> Cardiolipin (tetradodecanoyl, n-C12:0) + Glycerol | periplasm | 2.7.8.- | G_PA14_71220 [HZ99_17410] or G_PA14_70110 [HZ99_16905] | -
CLPNH120pp: Cardiolipin hydrolase (periplasm, n-C12:0) | H2O + Cardiolipin (tetradodecanoyl, n-C12:0) -> H+ + 1,2-didodecanoyl-sn-glycerol 3-phosphate + Phosphatidylglycerol (didodecanoyl, n-C12:0) | periplasm | - | - | -
CLPNS140pp: Cardiolipin synthase (periplasmic, n-C14:0) | 2 Phosphatidylglycerol (ditetradecanoyl, n-C14:0) <-> Cardiolipin (tetratetradecanoyl, n-C14:0) + Glycerol | periplasm | 2.7.8.- | G_PA14_71220 [HZ99_17410] or G_PA14_70110 [HZ99_16905] | -
CLPNH140pp: Cardiolipin hydrolase (periplasm, n-C14:0) | H2O + Cardiolipin (tetratetradecanoyl, n-C14:0) -> H+ + 1,2-ditetradecanoyl-sn-glycerol 3-phosphate + Phosphatidylglycerol (ditetradecanoyl, n-C14:0) | periplasm | - | - | -
CLPNS141pp: Cardiolipin synthase (periplasmic, n-C14:1) | 2 Phosphatidylglycerol (ditetradec-7-enoyl, n-C14:1) <-> Cardiolipin (tetratetradec-7-enoyl, n-C14:1) + Glycerol | periplasm | 2.7.8.- | G_PA14_71220 [HZ99_17410] or G_PA14_70110 [HZ99_16905] | -
CLPNH141pp: Cardiolipin hydrolase (periplasm, n-C14:1) | H2O + Cardiolipin (tetratetradec-7-enoyl, n-C14:1) -> H+ + 1,2-ditetradec-7-enoyl-sn-glycerol 3-phosphate + Phosphatidylglycerol (ditetradec-7-enoyl, n-C14:1) | periplasm | - | - | -
CLPNS160pp: Cardiolipin synthase (periplasmic, n-C16:0) | 2 Phosphatidylglycerol (dihexadecanoyl, n-C16:0) <-> Cardiolipin (tetrahexadecanoyl, n-C16:0) + Glycerol | periplasm | 2.7.8.- | G_PA14_71220 [HZ99_17410] or G_PA14_70110 [HZ99_16905] | -
CLPNH160pp: Cardiolipin hydrolase (periplasm, n-C16:0) | H2O + Cardiolipin (tetrahexadecanoyl, n-C16:0) -> H+ + Phosphatidylglycerol (dihexadecanoyl, n-C16:0) + 1,2-dihexadecanoyl-sn-glycerol 3-phosphate | periplasm | - | - | -
PLIPA2G160pp: Phospholipase A2 (phosphatidylglycerol, n-C16:0) (periplasm) | H2O + Phosphatidylglycerol (dihexadecanoyl, n-C16:0) -> H+ + Hexadecanoate (n-C16:0) + 1-Acyl-sn-glycero-3-phosphoglycerol (n-C16:0) | periplasm | - | - | -
LPLIPAL1G160pp: Lysophospholipase L1 (2-acylglycerophosphoglycerol, n-C16:0) (periplasm) | H2O + 1-Acyl-sn-glycero-3-phosphoglycerol (n-C16:0) -> H+ + Hexadecanoate (n-C16:0) + Glycerophosphoglycerol | periplasm | 3.1.1.5, 3.1.2.- | G_PA14_27160 [HZ99_27335] | -
CLPNS161pp: Cardiolipin synthase (periplasmic, n-C16:1) | 2 Phosphatidylglycerol (dihexadec-9-enoyl, n-C16:1) <-> Cardiolipin (tetrahexadec-9-enoyl, n-C16:1) + Glycerol | periplasm | 2.7.8.- | G_PA14_71220 [HZ99_17410] or G_PA14_70110 [HZ99_16905] | -
CLPNH161pp: Cardiolipin hydrolase (periplasm, n-C16:1) | H2O + Cardiolipin (tetrahexadec-9-enoyl, n-C16:1) -> H+ + 1,2-dihexadec-9-enoyl-sn-glycerol 3-phosphate + Phosphatidylglycerol (dihexadec-9-enoyl, n-C16:1) | periplasm | - | - | -
CLPNS180pp: Cardiolipin synthase (periplasmic, n-C18:0) | 2 Phosphatidylglycerol (dioctadecanoyl, n-C18:0) <-> Cardiolipin (tetraoctadecanoyl, n-C18:0) + Glycerol | periplasm | 2.7.8.- | G_PA14_71220 [HZ99_17410] or G_PA14_70110 [HZ99_16905] | -
CLPNH180pp: Cardiolipin hydrolase (periplasm, n-C18:0) | H2O + Cardiolipin (tetraoctadecanoyl, n-C18:0) -> H+ + 1,2-dioctadecanoyl-sn-glycerol 3-phosphate + Phosphatidylglycerol (dioctadecanoyl, n-C18:0) | periplasm | - | - | -
CLPNS181pp: Cardiolipin synthase (periplasmic, n-C18:1) | 2 Phosphatidylglycerol (dioctadec-11-enoyl, n-C18:1) <-> Cardiolipin (tetraoctadec-11-enoyl, n-C18:1) + Glycerol | periplasm | 2.7.8.- | G_PA14_71220 [HZ99_17410] or G_PA14_70110 [HZ99_16905] | -
CLPNH181pp: Cardiolipin hydrolase (periplasm, n-C18:1) | H2O + Cardiolipin (tetraoctadec-11-enoyl, n-C18:1) -> H+ + 1,2-dioctadec-11-enoyl-sn-glycerol 3-phosphate + Phosphatidylglycerol (dioctadec-11-enoyl, n-C18:1) | periplasm | - | - | -
PGPP140pp: Phosphatidylglycerol phosphate phosphatase (periplasm, n-C14:0) | H2O + Phosphatidylglycerophosphate (ditetradecanoyl, n-C14:0) -> Phosphate + Phosphatidylglycerol (ditetradecanoyl, n-C14:0) | periplasm | 3.1.3.27 | G_PA14_11470 [PA14_11470] | -
PGPP141pp: Phosphatidylglycerol phosphate phosphatase (periplasm, n-C14:1) | H2O + Phosphatidylglycerophosphate (ditetradec-7-enoyl, n-C14:1) -> Phosphate + Phosphatidylglycerol (ditetradec-7-enoyl, n-C14:1) | periplasm | 3.1.3.27 | G_PA14_11470 [PA14_11470] | -
PGPP160pp: Phosphatidylglycerol phosphate phosphatase (periplasm, n-C16:0) | H2O + Phosphatidylglycerophosphate (dihexadecanoyl, n-C16:0) -> Phosphate + Phosphatidylglycerol (dihexadecanoyl, n-C16:0) | periplasm | 3.1.3.27 | G_PA14_11470 [PA14_11470] | -
PGPP161pp: Phosphatidylglycerol phosphate phosphatase (periplasm, n-C16:1) | H2O + Phosphatidylglycerophosphate (dihexadec-9-enoyl, n-C16:1) -> Phosphate + Phosphatidylglycerol (dihexadec-9-enoyl, n-C16:1) | periplasm | 3.1.3.27 | G_PA14_11470 [PA14_11470] | -
PGPP180pp: Phosphatidylglycerol phosphate phosphatase (periplasm, n-C18:0) | H2O + Phosphatidylglycerophosphate (dioctadecanoyl, n-C18:0) -> Phosphate + Phosphatidylglycerol (dioctadecanoyl, n-C18:0) | periplasm | 3.1.3.27 | G_PA14_11470 [PA14_11470] | -
PGPP181pp: Phosphatidylglycerol phosphate phosphatase (periplasm, n-C18:1) | H2O + Phosphatidylglycerophosphate (dioctadec-11-enoyl, n-C18:1) -> Phosphate + Phosphatidylglycerol (dioctadec-11-enoyl, n-C18:1) | periplasm | 3.1.3.27 | G_PA14_11470 [PA14_11470] | -
PLIPA2E160pp: Phospholipase A2 (phosphatidylethanolamine, n-C16:0) (periplasm) | H2O + Phosphatidylethanolamine (dihexadecanoyl, n-C16:0) -> H+ + Hexadecanoate (n-C16:0) + 1-Acyl-sn-glycero-3-phosphoethanolamine (n-C16:0) | periplasm | - | - | -
LPLIPAL1E160pp: Lysophospholipase L1 (2-acylglycerophosphoethanolamine, n-C16:0) (periplasm) | H2O + 1-Acyl-sn-glycero-3-phosphoethanolamine (n-C16:0) -> H+ + Hexadecanoate (n-C16:0) + Sn-Glycero-3-phosphoethanolamine | periplasm | 3.1.1.5, 3.1.2.- | G_PA14_27160 [HZ99_27335] | -
PLIPA2E180pp: Phospholipase A2 (phosphatidylethanolamine, n-C18:0) (periplasm) | H2O + Phosphatidylethanolamine (dioctadecanoyl, n-C18:0) -> H+ + Octadecanoate (n-C18:0) + 1-Acyl-sn-glycero-3-phosphoethanolamine (n-C18:0) | periplasm | - | - | -
LPLIPAL1E180pp: Lysophospholipase L1 (2-acylglycerophosphoethanolamine, n-C18:0) (periplasm) | H2O + 1-Acyl-sn-glycero-3-phosphoethanolamine (n-C18:0) -> H+ + Octadecanoate (n-C18:0) + Sn-Glycero-3-phosphoethanolamine | periplasm | 3.1.1.5, 3.1.2.- | G_PA14_27160 [HZ99_27335] | -
rxn00611: sn-Glycerol-3-phosphate:NAD+ 2-oxidoreductase | H+ + NADH + Dihydroxyacetone phosphate -> NAD+ + Glycerol 3-phosphate | cytosol | 1.1.1.94 | G_PA14_43640 [HZ99_26345] | -
PLIPA2E120pp: Phospholipase A2 (phosphatidylethanolamine, n-C12:0) (periplasm) | H2O + Phosphatidylethanolamine (didodecanoyl, n-C12:0) -> H+ + Dodecanoate (n-C12:0) + 1-Acyl-sn-glycero-3-phosphoethanolamine (n-C12:0) | periplasm | - | - | -
LPLIPAL1E120pp: Lysophospholipase L1 (2-acylglycerophosphoethanolamine, n-C12:0) (periplasm) | H2O + 1-Acyl-sn-glycero-3-phosphoethanolamine (n-C12:0) -> H+ + Dodecanoate (n-C12:0) + Sn-Glycero-3-phosphoethanolamine | periplasm | 3.1.1.5, 3.1.2.- | G_PA14_27160 [HZ99_27335] | -
PLIPA2E161pp: Phospholipase A2 (phosphatidylethanolamine, n-C16:1) (periplasm) | H2O + Phosphatidylethanolamine (dihexadec-9enoyl, n-C16:1) -> H+ + Hexadecenoate (n-C16:1) + 1-Acyl-sn-glycero-3-phosphoethanolamine (n-C16:1) | periplasm | - | - | -
LPLIPAL1E161pp: Lysophospholipase L1 (2-acylglycerophosphoethanolamine, n-C16:1) (periplasm) | H2O + 1-Acyl-sn-glycero-3-phosphoethanolamine (n-C16:1) -> H+ + Hexadecenoate (n-C16:1) + Sn-Glycero-3-phosphoethanolamine | periplasm | 3.1.1.5, 3.1.2.- | G_PA14_27160 [HZ99_27335] | -

Genes: G_PA14_25670, G_PA14_25640, G_PA14_00060, G_PA14_56570, G_PA14_07580, G_PA14_71220, G_PA14_70110, G_PA14_17675, G_PA14_17120, G_PA14_16860, G_PA14_25400, G_PA14_27160, G_PA14_21320, G_PA14_11470, G_PA14_30670, G_PA14_65500, G_PA14_62120, G_PA14_43640